SRR9205987.asm1 (Gibbons-Lab/2021_microbiome_course_data): Fructose and mannose metabolism
Organism: an organism or community that the file does not name
6 reactions and 4 genes.
The model file names no subsystems; reactions are grouped by the subsystem or pathway that their identifiers have in BiGG, VMH, KEGG or MetaCyc, so a group may be only a fragment of its pathway.

- ATP + D-Galactose -> ADP + D-Galactose 6-phosphate + H+ in the cytosol. A6PAG, no gene assigned.
- CTP + D-Fructose 6-phosphate -> CDP + D-Fructose 1,6-bisphosphate + H+ in the cytosol. CD6P, encoded by k141_3_118.
- D-Fructose 1-phosphate <-> Dihydroxyacetone phosphate + D-Glyceraldehyde in the cytosol. D Fructose 1 phosphate D glyceraldehyde 3 phosphate lyase (EC 4.1.2.13), encoded by k141_78_174.
- D-Fructose 6-phosphate + ITP -> D-Fructose 1,6-bisphosphate + H+ + IDP in the cytosol. ID6P, encoded by k141_3_118.
- GTP + H+ + D-Mannose 1-phosphate -> GDP-D-mannose + Diphosphate in the cytosol. Mannose 1 phosphate guanylyltransferase (EC 2.7.7.13), encoded by k141_23_14 or k141_50_1.
- D-Fructose 6-phosphate + UTP -> D-Fructose 1,6-bisphosphate + H+ + UDP in the cytosol. UTP:D-fructose-6-phosphate 1-phosphotransferase EC:2.7.1.11, encoded by k141_3_118.

Genes: k141_3_118, k141_78_174, k141_23_14, k141_50_1